A KEGG organism pathway
Organism: Serratia surfactantfaciens (Prokaryotes > Bacteria > Enterobacteria > Serratia)
Genes are placed on KEGG's reference pathway by orthology. The organism may not use every step.
Only part of this genome's gene assignments is listed here.

Reaction sequence 1
Step 1: Acetyl-[acyl-carrier protein] + Malonyl-[acyl-carrier protein] => Acetoacetyl-[acp]. Acetyl-[acyl-carrier protein] + Malonyl-[acyl-carrier protein] <=> Acetoacetyl-[acp] + CO2 + Acyl-carrier protein (R04355, EC 2.3.1.179, 2.3.1.41). Catalysed by 3-oxoacyl-[acyl-carrier-protein] synthase I: ATE40_014000; 3-oxoacyl-[acyl-carrier-protein] synthase II: ATE40_005445, ATE40_006105.
Step 2: Acetoacetyl-[acp] => (3R)-3-Hydroxybutanoyl-[acyl-carrier protein]. (3R)-3-Hydroxybutanoyl-[acyl-carrier protein] + NADP+ <=> Acetoacetyl-[acp] + NADPH + H+ (R04533, EC 1.1.1.100). Catalysed by 3-oxoacyl-[acyl-carrier protein] reductase: fabG (ATE40_006095), ATE40_008410, ATE40_011730, ATE40_015880, ATE40_018535, ATE40_021345, ATE40_023575.
Step 3: (3R)-3-Hydroxybutanoyl-[acyl-carrier protein] => But-2-enoyl-[acyl-carrier protein]. (3R)-3-Hydroxybutanoyl-[acyl-carrier protein] <=> But-2-enoyl-[acyl-carrier protein] + H2O (R04428, EC 4.2.1.59). Catalysed by 3-hydroxyacyl-[acyl-carrier protein] dehydratase / trans-2-decenoyl-[acyl-carrier protein] isomerase: ATE40_005455; 3-hydroxyacyl-[acyl-carrier-protein] dehydratase: ATE40_008690, ATE40_016160.
Step 4: But-2-enoyl-[acyl-carrier protein] => Butyryl-[acp]. Butyryl-[acp] + NAD+ <=> But-2-enoyl-[acyl-carrier protein] + NADH + H+ (R04429, EC 1.3.1.9). Catalysed by enoyl-[acyl-carrier protein] reductase / trans-2-enoyl-CoA reductase (NAD+): ATE40_006405.
Step 5: Butyryl-[acp] + Malonyl-[acyl-carrier protein] => 3-Oxohexanoyl-[acp]. Butyryl-[acp] + Malonyl-[acyl-carrier protein] <=> 3-Oxohexanoyl-[acp] + CO2 + Acyl-carrier protein (R04952, EC 2.3.1.179, 2.3.1.41). Catalysed by 3-oxoacyl-[acyl-carrier-protein] synthase I: ATE40_014000; 3-oxoacyl-[acyl-carrier-protein] synthase II: ATE40_005445, ATE40_006105.
Step 6: 3-Oxohexanoyl-[acp] => (3R)-3-Hydroxyhexanoyl-[acyl-carrier protein]. (3R)-3-Hydroxyhexanoyl-[acyl-carrier protein] + NADP+ <=> 3-Oxohexanoyl-[acp] + NADPH + H+ (R04953, EC 1.1.1.100). Catalysed by 3-oxoacyl-[acyl-carrier protein] reductase: fabG, ATE40_008410, ATE40_011730, ATE40_015880, ATE40_018535, ATE40_021345, ATE40_023575.
Step 7: (3R)-3-Hydroxyhexanoyl-[acyl-carrier protein] => trans-Hex-2-enoyl-[acp]. (3R)-3-Hydroxyhexanoyl-[acyl-carrier protein] <=> trans-Hex-2-enoyl-[acp] + H2O (R04954, EC 4.2.1.59). Catalysed by 3-hydroxyacyl-[acyl-carrier protein] dehydratase / trans-2-decenoyl-[acyl-carrier protein] isomerase: ATE40_005455; 3-hydroxyacyl-[acyl-carrier-protein] dehydratase: ATE40_008690, ATE40_016160.
Step 8: trans-Hex-2-enoyl-[acp] => Hexanoyl-[acp]. Hexanoyl-[acp] + NAD+ <=> trans-Hex-2-enoyl-[acp] + NADH + H+ (R04955, EC 1.3.1.9). Catalysed by enoyl-[acyl-carrier protein] reductase / trans-2-enoyl-CoA reductase (NAD+): ATE40_006405.
Step 9: Hexanoyl-[acp] + Malonyl-[acyl-carrier protein] => 3-Oxooctanoyl-[acp]. Hexanoyl-[acp] + Malonyl-[acyl-carrier protein] <=> 3-Oxooctanoyl-[acp] + CO2 + Acyl-carrier protein (R04957, EC 2.3.1.179, 2.3.1.41). Catalysed by 3-oxoacyl-[acyl-carrier-protein] synthase I: ATE40_014000; 3-oxoacyl-[acyl-carrier-protein] synthase II: ATE40_005445, ATE40_006105.
Step 10: 3-Oxooctanoyl-[acp] => (3R)-3-Hydroxyoctanoyl-[acyl-carrier protein]. (3R)-3-Hydroxyoctanoyl-[acyl-carrier protein] + NADP+ <=> 3-Oxooctanoyl-[acp] + NADPH + H+ (R04536, EC 1.1.1.100). Catalysed by 3-oxoacyl-[acyl-carrier protein] reductase: fabG, ATE40_008410, ATE40_011730, ATE40_015880, ATE40_018535, ATE40_021345, ATE40_023575.
Step 11: (3R)-3-Hydroxyoctanoyl-[acyl-carrier protein] => trans-Oct-2-enoyl-[acp]. (3R)-3-Hydroxyoctanoyl-[acyl-carrier protein] <=> trans-Oct-2-enoyl-[acp] + H2O (R04537, EC 4.2.1.59). Catalysed by 3-hydroxyacyl-[acyl-carrier protein] dehydratase / trans-2-decenoyl-[acyl-carrier protein] isomerase: ATE40_005455; 3-hydroxyacyl-[acyl-carrier-protein] dehydratase: ATE40_008690, ATE40_016160.
Step 12: trans-Oct-2-enoyl-[acp] => Octanoyl-[acp]. Octanoyl-[acp] + NAD+ <=> trans-Oct-2-enoyl-[acp] + NADH + H+ (R04958, EC 1.3.1.9). Catalysed by enoyl-[acyl-carrier protein] reductase / trans-2-enoyl-CoA reductase (NAD+): ATE40_006405.
Step 13: Octanoyl-[acp] + Malonyl-[acyl-carrier protein] => 3-Oxodecanoyl-[acp]. Octanoyl-[acp] + Malonyl-[acyl-carrier protein] <=> 3-Oxodecanoyl-[acp] + CO2 + Acyl-carrier protein (R04960, EC 2.3.1.179, 2.3.1.41). Catalysed by 3-oxoacyl-[acyl-carrier-protein] synthase I: ATE40_014000; 3-oxoacyl-[acyl-carrier-protein] synthase II: ATE40_005445, ATE40_006105.
Step 14: 3-Oxodecanoyl-[acp] => (3R)-3-Hydroxydecanoyl-[acyl-carrier protein]. (3R)-3-Hydroxydecanoyl-[acyl-carrier protein] + NADP+ <=> 3-Oxodecanoyl-[acp] + NADPH (R04534, EC 1.1.1.100). Catalysed by 3-oxoacyl-[acyl-carrier protein] reductase: fabG, ATE40_008410, ATE40_011730, ATE40_015880, ATE40_018535, ATE40_021345, ATE40_023575.
Step 15: (3R)-3-Hydroxydecanoyl-[acyl-carrier protein] => trans-Dec-2-enoyl-[acp]. (3R)-3-Hydroxydecanoyl-[acyl-carrier protein] <=> trans-Dec-2-enoyl-[acp] + H2O (R04535, EC 4.2.1.59). Catalysed by 3-hydroxyacyl-[acyl-carrier protein] dehydratase / trans-2-decenoyl-[acyl-carrier protein] isomerase: ATE40_005455; 3-hydroxyacyl-[acyl-carrier-protein] dehydratase: ATE40_008690, ATE40_016160.
Step 16: trans-Dec-2-enoyl-[acp] => Decanoyl-[acp]. Decanoyl-[acp] + NAD+ <=> trans-Dec-2-enoyl-[acp] + NADH + H+ (R04961, EC 1.3.1.9). Catalysed by enoyl-[acyl-carrier protein] reductase / trans-2-enoyl-CoA reductase (NAD+): ATE40_006405.
Step 17: Decanoyl-[acp] + Malonyl-[acyl-carrier protein] => 3-Oxododecanoyl-[acp]. Decanoyl-[acp] + Malonyl-[acyl-carrier protein] <=> 3-Oxododecanoyl-[acp] + CO2 + Acyl-carrier protein (R04963, EC 2.3.1.179, 2.3.1.41). Catalysed by 3-oxoacyl-[acyl-carrier-protein] synthase I: ATE40_014000; 3-oxoacyl-[acyl-carrier-protein] synthase II: ATE40_005445, ATE40_006105.
Step 18: 3-Oxododecanoyl-[acp] => (3R)-3-Hydroxydodecanoyl-[acyl-carrier protein]. (3R)-3-Hydroxydodecanoyl-[acyl-carrier protein] + NADP+ <=> 3-Oxododecanoyl-[acp] + NADPH + H+ (R04964, EC 1.1.1.100). Catalysed by 3-oxoacyl-[acyl-carrier protein] reductase: fabG, ATE40_008410, ATE40_011730, ATE40_015880, ATE40_018535, ATE40_021345, ATE40_023575.
Step 19: (3R)-3-Hydroxydodecanoyl-[acyl-carrier protein] => trans-Dodec-2-enoyl-[acp]. (3R)-3-Hydroxydodecanoyl-[acyl-carrier protein] <=> trans-Dodec-2-enoyl-[acp] + H2O (R04965, EC 4.2.1.59). Catalysed by 3-hydroxyacyl-[acyl-carrier protein] dehydratase / trans-2-decenoyl-[acyl-carrier protein] isomerase: ATE40_005455; 3-hydroxyacyl-[acyl-carrier-protein] dehydratase: ATE40_008690, ATE40_016160.
Step 20: trans-Dodec-2-enoyl-[acp] => Dodecanoyl-[acyl-carrier protein]. Dodecanoyl-[acyl-carrier protein] + NAD+ <=> trans-Dodec-2-enoyl-[acp] + NADH + H+ (R04724, EC 1.3.1.9). Catalysed by enoyl-[acyl-carrier protein] reductase / trans-2-enoyl-CoA reductase (NAD+): ATE40_006405.
Step 21: Dodecanoyl-[acyl-carrier protein] + Malonyl-[acyl-carrier protein] => 3-Oxotetradecanoyl-[acp]. Dodecanoyl-[acyl-carrier protein] + Malonyl-[acyl-carrier protein] <=> 3-Oxotetradecanoyl-[acp] + CO2 + Acyl-carrier protein (R04726, EC 2.3.1.179, 2.3.1.41). Catalysed by 3-oxoacyl-[acyl-carrier-protein] synthase I: ATE40_014000; 3-oxoacyl-[acyl-carrier-protein] synthase II: ATE40_005445, ATE40_006105.
Step 22: 3-Oxotetradecanoyl-[acp] => (3R)-3-Hydroxytetradecanoyl-[acyl-carrier protein]. (3R)-3-Hydroxytetradecanoyl-[acyl-carrier protein] + NADP+ <=> 3-Oxotetradecanoyl-[acp] + NADPH + H+ (R04566, EC 1.1.1.100). Catalysed by 3-oxoacyl-[acyl-carrier protein] reductase: fabG, ATE40_008410, ATE40_011730, ATE40_015880, ATE40_018535, ATE40_021345, ATE40_023575.
Step 23: (3R)-3-Hydroxytetradecanoyl-[acyl-carrier protein] => trans-Tetradec-2-enoyl-[acp]. (3R)-3-Hydroxytetradecanoyl-[acyl-carrier protein] <=> trans-Tetradec-2-enoyl-[acp] + H2O (R04568, EC 4.2.1.59). Catalysed by 3-hydroxyacyl-[acyl-carrier protein] dehydratase / trans-2-decenoyl-[acyl-carrier protein] isomerase: ATE40_005455; 3-hydroxyacyl-[acyl-carrier-protein] dehydratase: ATE40_008690, ATE40_016160.
Step 24: trans-Tetradec-2-enoyl-[acp] => Tetradecanoyl-[acp]. Tetradecanoyl-[acp] + NAD+ <=> trans-Tetradec-2-enoyl-[acp] + NADH + H+ (R04966, EC 1.3.1.9). Catalysed by enoyl-[acyl-carrier protein] reductase / trans-2-enoyl-CoA reductase (NAD+): ATE40_006405.
Step 25: Tetradecanoyl-[acp] + Malonyl-[acyl-carrier protein] => 3-Oxohexadecanoyl-[acp]. Tetradecanoyl-[acp] + Malonyl-[acyl-carrier protein] <=> 3-Oxohexadecanoyl-[acp] + CO2 + Acyl-carrier protein (R04968, EC 2.3.1.179, 2.3.1.41). Catalysed by 3-oxoacyl-[acyl-carrier-protein] synthase I: ATE40_014000; 3-oxoacyl-[acyl-carrier-protein] synthase II: ATE40_005445, ATE40_006105.
Step 26: 3-Oxohexadecanoyl-[acp] => (3R)-3-Hydroxypalmitoyl-[acyl-carrier protein]. (3R)-3-Hydroxypalmitoyl-[acyl-carrier protein] + NADP+ <=> 3-Oxohexadecanoyl-[acp] + NADPH + H+ (R04543, EC 1.1.1.100). Catalysed by 3-oxoacyl-[acyl-carrier protein] reductase: fabG, ATE40_008410, ATE40_011730, ATE40_015880, ATE40_018535, ATE40_021345, ATE40_023575.
Step 27: (3R)-3-Hydroxypalmitoyl-[acyl-carrier protein] => trans-Hexadec-2-enoyl-[acp]. (3R)-3-Hydroxypalmitoyl-[acyl-carrier protein] <=> trans-Hexadec-2-enoyl-[acp] + H2O (R04544, EC 4.2.1.59). Catalysed by 3-hydroxyacyl-[acyl-carrier protein] dehydratase / trans-2-decenoyl-[acyl-carrier protein] isomerase: ATE40_005455; 3-hydroxyacyl-[acyl-carrier-protein] dehydratase: ATE40_008690, ATE40_016160.
Step 28: trans-Hexadec-2-enoyl-[acp] => Hexadecanoyl-[acp]. Hexadecanoyl-[acp] + NAD+ <=> trans-Hexadec-2-enoyl-[acp] + NADH + H+ (R04969, EC 1.3.1.9). Catalysed by enoyl-[acyl-carrier protein] reductase / trans-2-enoyl-CoA reductase (NAD+): ATE40_006405.

Reaction sequence 2 (genes listed for only part of it)
Step 1: Palmitoyl-CoA => trans-Hexadec-2-enoyl-CoA. Palmitoyl-CoA + FAD <=> trans-Hexadec-2-enoyl-CoA + FADH2 (R01279, EC 1.3.99.-). Catalysed by acyl-CoA dehydrogenase: fadE (ATE40_001110).
Step 2: trans-Hexadec-2-enoyl-CoA <=> (S)-3-Hydroxyhexadecanoyl-CoA. (S)-3-Hydroxyhexadecanoyl-CoA <=> trans-Hexadec-2-enoyl-CoA + H2O (R04738, EC 4.2.1.17). Catalysed by enoyl-CoA hydratase: ATE40_012025; 3-hydroxyacyl-CoA dehydrogenase / enoyl-CoA hydratase / 3-hydroxybutyryl-CoA epimerase: ATE40_014050; 3-hydroxyacyl-CoA dehydrogenase / enoyl-CoA hydratase / 3-hydroxybutyryl-CoA epimerase / enoyl-CoA isomerase: ATE40_022030.
Step 3: (S)-3-Hydroxyhexadecanoyl-CoA <=> 3-Oxopalmitoyl-CoA. (S)-3-Hydroxyhexadecanoyl-CoA + NAD+ <=> 3-Oxopalmitoyl-CoA + NADH + H+ (R04737, EC 1.1.1.35). Catalysed by 3-hydroxyacyl-CoA dehydrogenase / enoyl-CoA hydratase / 3-hydroxybutyryl-CoA epimerase: ATE40_014050; 3-hydroxyacyl-CoA dehydrogenase / enoyl-CoA hydratase / 3-hydroxybutyryl-CoA epimerase / enoyl-CoA isomerase: ATE40_022030.
Step 4: 3-Oxopalmitoyl-CoA <=> Tetradecanoyl-CoA + Acetyl-CoA. Tetradecanoyl-CoA + Acetyl-CoA <=> CoA + 3-Oxopalmitoyl-CoA (R03991, EC 2.3.1.16). Catalysed by acetyl-CoA acyltransferase: ATE40_014055, fadA (ATE40_022025).
Step 5: Tetradecanoyl-CoA => trans-Tetradec-2-enoyl-CoA. Tetradecanoyl-CoA + FAD <=> trans-Tetradec-2-enoyl-CoA + FADH2 (R03990, EC 1.3.99.-). Catalysed by acyl-CoA dehydrogenase: fadE.
Step 6: trans-Tetradec-2-enoyl-CoA <=> (S)-3-Hydroxytetradecanoyl-CoA. (S)-3-Hydroxytetradecanoyl-CoA <=> trans-Tetradec-2-enoyl-CoA + H2O (R04740, EC 4.2.1.17). Catalysed by enoyl-CoA hydratase: ATE40_012025; 3-hydroxyacyl-CoA dehydrogenase / enoyl-CoA hydratase / 3-hydroxybutyryl-CoA epimerase: ATE40_014050; 3-hydroxyacyl-CoA dehydrogenase / enoyl-CoA hydratase / 3-hydroxybutyryl-CoA epimerase / enoyl-CoA isomerase: ATE40_022030.
Step 7: (S)-3-Hydroxytetradecanoyl-CoA <=> 3-Oxotetradecanoyl-CoA. (S)-3-Hydroxytetradecanoyl-CoA + NAD+ <=> 3-Oxotetradecanoyl-CoA + NADH (R04739, EC 1.1.1.35). Catalysed by 3-hydroxyacyl-CoA dehydrogenase / enoyl-CoA hydratase / 3-hydroxybutyryl-CoA epimerase: ATE40_014050; 3-hydroxyacyl-CoA dehydrogenase / enoyl-CoA hydratase / 3-hydroxybutyryl-CoA epimerase / enoyl-CoA isomerase: ATE40_022030.
Step 8: 3-Oxotetradecanoyl-CoA <=> Lauroyl-CoA + Acetyl-CoA. Lauroyl-CoA + Acetyl-CoA <=> CoA + 3-Oxotetradecanoyl-CoA (R03858, EC 2.3.1.16). Catalysed by acetyl-CoA acyltransferase: ATE40_014055, fadA.
Step 9: Lauroyl-CoA => 2-trans-Dodecenoyl-CoA. Lauroyl-CoA + FAD <=> 2-trans-Dodecenoyl-CoA + FADH2 (R03857, EC 1.3.99.-). Catalysed by acyl-CoA dehydrogenase: fadE.
Step 10: 2-trans-Dodecenoyl-CoA <=> (S)-3-Hydroxydodecanoyl-CoA. (S)-3-Hydroxydodecanoyl-CoA <=> 2-trans-Dodecenoyl-CoA + H2O (R04170, EC 4.2.1.17). Catalysed by enoyl-CoA hydratase: ATE40_012025; 3-hydroxyacyl-CoA dehydrogenase / enoyl-CoA hydratase / 3-hydroxybutyryl-CoA epimerase: ATE40_014050; 3-hydroxyacyl-CoA dehydrogenase / enoyl-CoA hydratase / 3-hydroxybutyryl-CoA epimerase / enoyl-CoA isomerase: ATE40_022030.
Step 11: (S)-3-Hydroxydodecanoyl-CoA <=> 3-Oxododecanoyl-CoA. (S)-3-Hydroxydodecanoyl-CoA + NAD+ <=> 3-Oxododecanoyl-CoA + NADH + H+ (R04741, EC 1.1.1.35). Catalysed by 3-hydroxyacyl-CoA dehydrogenase / enoyl-CoA hydratase / 3-hydroxybutyryl-CoA epimerase: ATE40_014050; 3-hydroxyacyl-CoA dehydrogenase / enoyl-CoA hydratase / 3-hydroxybutyryl-CoA epimerase / enoyl-CoA isomerase: ATE40_022030.
Step 12: 3-Oxododecanoyl-CoA <=> Decanoyl-CoA + Acetyl-CoA. Decanoyl-CoA + Acetyl-CoA <=> CoA + 3-Oxododecanoyl-CoA (R04742, EC 2.3.1.16). Catalysed by acetyl-CoA acyltransferase: ATE40_014055, fadA.
Step 13: Decanoyl-CoA => trans-Dec-2-enoyl-CoA. Decanoyl-CoA + FAD <=> trans-Dec-2-enoyl-CoA + FADH2 (R04754, EC 1.3.99.-). Catalysed by acyl-CoA dehydrogenase: fadE.
Step 14: trans-Dec-2-enoyl-CoA <=> (S)-Hydroxydecanoyl-CoA. (S)-Hydroxydecanoyl-CoA <=> trans-Dec-2-enoyl-CoA + H2O (R04744, EC 4.2.1.17). Catalysed by enoyl-CoA hydratase: ATE40_012025; 3-hydroxyacyl-CoA dehydrogenase / enoyl-CoA hydratase / 3-hydroxybutyryl-CoA epimerase: ATE40_014050; 3-hydroxyacyl-CoA dehydrogenase / enoyl-CoA hydratase / 3-hydroxybutyryl-CoA epimerase / enoyl-CoA isomerase: ATE40_022030.
Step 15: (S)-Hydroxydecanoyl-CoA <=> 3-Oxodecanoyl-CoA. Reaction R04743.
Step 16: 3-Oxodecanoyl-CoA <=> Octanoyl-CoA + Acetyl-CoA. Octanoyl-CoA + Acetyl-CoA <=> CoA + 3-Oxodecanoyl-CoA (R03778, EC 2.3.1.16). Catalysed by acetyl-CoA acyltransferase: ATE40_014055, fadA.
Step 17: Octanoyl-CoA => trans-Oct-2-enoyl-CoA. Octanoyl-CoA + FAD <=> trans-Oct-2-enoyl-CoA + FADH2 (R03777, EC 1.3.99.-). Catalysed by acyl-CoA dehydrogenase: fadE.
Step 18: trans-Oct-2-enoyl-CoA <=> (S)-3-Hydroxyoctanoyl-CoA. (S)-3-Hydroxyoctanoyl-CoA <=> trans-Oct-2-enoyl-CoA + H2O (R04746, EC 4.2.1.17). Catalysed by enoyl-CoA hydratase: ATE40_012025; 3-hydroxyacyl-CoA dehydrogenase / enoyl-CoA hydratase / 3-hydroxybutyryl-CoA epimerase: ATE40_014050; 3-hydroxyacyl-CoA dehydrogenase / enoyl-CoA hydratase / 3-hydroxybutyryl-CoA epimerase / enoyl-CoA isomerase: ATE40_022030.
Step 19: (S)-3-Hydroxyoctanoyl-CoA <=> 3-Oxooctanoyl-CoA. (S)-3-Hydroxyoctanoyl-CoA + NAD+ <=> 3-Oxooctanoyl-CoA + NADH + H+ (R04745, EC 1.1.1.35). Catalysed by 3-hydroxyacyl-CoA dehydrogenase / enoyl-CoA hydratase / 3-hydroxybutyryl-CoA epimerase: ATE40_014050; 3-hydroxyacyl-CoA dehydrogenase / enoyl-CoA hydratase / 3-hydroxybutyryl-CoA epimerase / enoyl-CoA isomerase: ATE40_022030.
Step 20: 3-Oxooctanoyl-CoA <=> Hexanoyl-CoA + Acetyl-CoA. Hexanoyl-CoA + Acetyl-CoA <=> CoA + 3-Oxooctanoyl-CoA (R04747, EC 2.3.1.16). Catalysed by acetyl-CoA acyltransferase: ATE40_014055, fadA.
Step 21: Hexanoyl-CoA => trans-Hex-2-enoyl-CoA. Hexanoyl-CoA + FAD <=> trans-Hex-2-enoyl-CoA + FADH2 (R04751, EC 1.3.99.-). Catalysed by acyl-CoA dehydrogenase: fadE.
Step 22: trans-Hex-2-enoyl-CoA <=> (S)-Hydroxyhexanoyl-CoA. (S)-Hydroxyhexanoyl-CoA <=> trans-Hex-2-enoyl-CoA + H2O (R04749, EC 4.2.1.17). Catalysed by enoyl-CoA hydratase: ATE40_012025; 3-hydroxyacyl-CoA dehydrogenase / enoyl-CoA hydratase / 3-hydroxybutyryl-CoA epimerase: ATE40_014050; 3-hydroxyacyl-CoA dehydrogenase / enoyl-CoA hydratase / 3-hydroxybutyryl-CoA epimerase / enoyl-CoA isomerase: ATE40_022030.
Step 23: (S)-Hydroxyhexanoyl-CoA <=> 3-Oxohexanoyl-CoA. (S)-Hydroxyhexanoyl-CoA + NAD+ <=> 3-Oxohexanoyl-CoA + NADH + H+ (R04748, EC 1.1.1.35). Catalysed by 3-hydroxyacyl-CoA dehydrogenase / enoyl-CoA hydratase / 3-hydroxybutyryl-CoA epimerase: ATE40_014050; 3-hydroxyacyl-CoA dehydrogenase / enoyl-CoA hydratase / 3-hydroxybutyryl-CoA epimerase / enoyl-CoA isomerase: ATE40_022030.
Step 24: 3-Oxohexanoyl-CoA <=> Butanoyl-CoA + Acetyl-CoA. Acetyl-CoA + Butanoyl-CoA <=> CoA + 3-Oxohexanoyl-CoA (R01177, EC 2.3.1.16, 2.3.1.9). Catalysed by acetyl-CoA C-acetyltransferase: ATE40_018545, ATE40_023385; acetyl-CoA acyltransferase: ATE40_014055, fadA.
Step 25: Butanoyl-CoA <=> Crotonoyl-CoA. Butanoyl-CoA + FAD <=> FADH2 + Crotonoyl-CoA (R01175, EC 1.3.99.-). Catalysed by acyl-CoA dehydrogenase: fadE.
Step 26: Crotonoyl-CoA <=> (S)-3-Hydroxybutanoyl-CoA. (S)-3-Hydroxybutanoyl-CoA <=> Crotonoyl-CoA + H2O (R03026, EC 4.2.1.17). Catalysed by enoyl-CoA hydratase: ATE40_012025; 3-hydroxyacyl-CoA dehydrogenase / enoyl-CoA hydratase / 3-hydroxybutyryl-CoA epimerase: ATE40_014050; 3-hydroxyacyl-CoA dehydrogenase / enoyl-CoA hydratase / 3-hydroxybutyryl-CoA epimerase / enoyl-CoA isomerase: ATE40_022030.
Step 27: (S)-3-Hydroxybutanoyl-CoA <=> Acetoacetyl-CoA. (S)-3-Hydroxybutanoyl-CoA + NAD+ <=> Acetoacetyl-CoA + NADH + H+ (R01975, EC 1.1.1.35). Catalysed by 3-hydroxyacyl-CoA dehydrogenase / enoyl-CoA hydratase / 3-hydroxybutyryl-CoA epimerase: ATE40_014050; 3-hydroxyacyl-CoA dehydrogenase / enoyl-CoA hydratase / 3-hydroxybutyryl-CoA epimerase / enoyl-CoA isomerase: ATE40_022030.
Step 28: Acetoacetyl-CoA <=> Acetyl-CoA. 2 Acetyl-CoA <=> CoA + Acetoacetyl-CoA (R00238, EC 2.3.1.16, 2.3.1.9). Catalysed by acetyl-CoA C-acetyltransferase: ATE40_018545, ATE40_023385; acetyl-CoA acyltransferase: ATE40_014055, fadA.

Reaction sequence 3 (genes listed for only part of it)
Step 1: Acetyl-CoA => Malonyl-CoA. ATP + Acetyl-CoA + HCO3- <=> ADP + Orthophosphate + Malonyl-CoA (R00742, EC 6.4.1.2). Catalysed by acetyl-CoA carboxylase, biotin carboxylase subunit: ATE40_018430; acetyl-CoA carboxylase carboxyl transferase subunit alpha: ATE40_016135; acetyl-CoA carboxylase carboxyl transferase subunit beta: ATE40_013860; acetyl-CoA carboxylase biotin carboxyl carrier protein: ATE40_018425.
Step 2: Malonyl-CoA => Malonyl-[acyl-carrier protein]. Malonyl-CoA + Acyl-carrier protein <=> CoA + Malonyl-[acyl-carrier protein] (R01626, EC 2.3.1.39). Catalysed by [acyl-carrier-protein] S-malonyltransferase: ATE40_006090.
Step 3: From the substrate of step 1: Acetyl-CoA => Acetyl-[acyl-carrier protein]. Reaction R01624.
Step 4: Acetyl-[acyl-carrier protein] + Malonyl-[acyl-carrier protein] => Acetoacetyl-[acp]. Reaction R04355 (ATE40_014000, ATE40_005445, ATE40_006105), as in step 1 of reaction sequence 1.
* Alternative to steps 3-4: Acetyl-CoA + Malonyl-[acyl-carrier protein] => Acetoacetyl-[acp]. Acetyl-CoA + Malonyl-[acyl-carrier protein] <=> Acetoacetyl-[acp] + CoA + CO2 (R10707, EC 2.3.1.180). Catalysed by 3-oxoacyl-[acyl-carrier-protein] synthase III: ATE40_006085, ATE40_011015.

Further reactions
* Hexadecanoic acid => Palmitoyl-CoA. ATP + Hexadecanoic acid + CoA <=> AMP + Palmitoyl-CoA + Diphosphate (R01280, EC 6.2.1.3). Catalysed by long-chain-fatty-acid---CoA ligase: ATE40_000290, ATE40_009030, ATE40_010485.
* Hexadecanoyl-[acp] => 3-Oxostearoyl-[acp]. Hexadecanoyl-[acp] + Malonyl-[acyl-carrier protein] <=> 3-Oxostearoyl-[acp] + Acyl-carrier protein + CO2 (R07762, EC 2.3.1.179, 2.3.1.41). Catalysed by 3-oxoacyl-[acyl-carrier-protein] synthase I: ATE40_014000; 3-oxoacyl-[acyl-carrier-protein] synthase II: ATE40_005445, ATE40_006105.
* 3-Oxostearoyl-[acp] => (3R)-3-Hydroxyoctadecanoyl-[acyl-carrier protein]. 3-Oxostearoyl-[acp] + NADPH + H+ <=> (3R)-3-Hydroxyoctadecanoyl-[acyl-carrier protein] + NADP+ (R07763, EC 1.1.1.100). Catalysed by 3-oxoacyl-[acyl-carrier protein] reductase: fabG, ATE40_008410, ATE40_011730, ATE40_015880, ATE40_018535, ATE40_021345, ATE40_023575.
* (3R)-3-Hydroxyoctadecanoyl-[acyl-carrier protein] => (2E)-Octadecenoyl-[acp]. (3R)-3-Hydroxyoctadecanoyl-[acyl-carrier protein] <=> (2E)-Octadecenoyl-[acp] + H2O (R07764, EC 2.3.1.-, 4.2.1.-). Catalysed by 3-hydroxyacyl-[acyl-carrier-protein] dehydratase: ATE40_008690, ATE40_016160.

Name of this pathway: Fatty acid metabolism - Serratia surfactantfaciens
KEGG pathway ssur01212
Class: Pathway map

Modules complete in this genome
* beta-Oxidation, acyl-CoA synthesis (M00086)
* Fatty acid biosynthesis, initiation (M00082)
* Fatty acid biosynthesis, elongation (M00083)
* beta-Oxidation (M00087)

Related pathways
* Citrate cycle (TCA cycle)
